lipid IVA biosynthesis (P. gingivalis) in an organism or community that the file does not name
Subsystem of output_orthofinder_from_IAI1 (PaulineGHG/aucomana), a genome-scale metabolic model of an organism or community that the file does not name. It holds 9 reactions and 6 genes.

reaction | equation | compartment | EC | gene rule | PMID
UDP-N-acetylglucosamine acetyltransferase | UDP-N-acetyl-α-D-glucosamine + a (3R)-3-hydroxy-13-methyltetradecanoyl-[acp] → UDP-3-O-[(3R)-3-hydroxy-13-methyltetradecanoyl]-N-acetyl-α-D-glucosamine + a soluble [acyl-carrier protein] | cytosol | - | SF0171 | -
UDP-3-O-acyl N-acetylglucosamine deacetylase | UDP-3-O-[(3R)-3-hydroxy-13-methyltetradecanoyl]-N-acetyl-α-D-glucosamine + H2O → UDP-3-O-[(3R)-3-hydroxy-13-methyltetradecanoyl]-α-D-glucosamine + acetate | cytosol | - | SF0093 | -
UDP-3-O-(3-hydroxymyristoyl)-glucosamine N-acyltransferase | a (3R)-3-hydroxy-15-methylhexanoyl-[acp] + UDP-3-O-[(3R)-3-hydroxy-13-methyltetradecanoyl]-α-D-glucosamine → UDP-2-N-[(3R)-3-hydroxy-15-methylhexadecanoyl]-3-O-[(3R)-3-hydroxy-13-methyltetradecanoyl]-α-D-glucosamine + a soluble [acyl-carrier protein] + H+ | cytosol | - | SF0169 | -
tetraacyldisaccharide-1-P synthase | lipid X (P. gingivalis) + UDP-2-N-[(3R)-3-hydroxy-15-methylhexadecanoyl]-3-O-[(3R)-3-hydroxy-13-methyltetradecanoyl]-α-D-glucosamine → lipid A disaccharide (P. gingivalis) + UDP + H+ | cytosol | - | SF0172 | -
lipid A 4'kinase | lipid A disaccharide (P. gingivalis) + ATP → ADP + H+ + lipid IVA (P. gingivalis) | cytosol | - | SF0911 | -
UDP-N-acetylglucosamine acetyltransferase | UDP-N-acetyl-α-D-glucosamine + a (3R)-3-hydroxyhexadecanoyl-[acyl-carrier protein] → UDP-3-O-[(3R)-3-hydroxyhexanoyl]-N-acetyl-α-D-glucosamine + a soluble [acyl-carrier protein] | cytosol | - | SF0171 | -
UDP-3-O-acyl N-acetylglucosamine deacetylase | UDP-3-O-[(3R)-3-hydroxyhexanoyl]-N-acetyl-α-D-glucosamine + H2O → UDP-3-O-[(3R)-3-hydroxy-hexadecanoyl]-α-D-glucosamine + acetate | cytosol | - | SF0093 | -
UDP-3-O-(3-hydroxymyristoyl)-glucosamine N-acyltransferase | a (3R)-3-hydroxy-15-methylhexanoyl-[acp] + UDP-3-O-[(3R)-3-hydroxy-hexadecanoyl]-α-D-glucosamine → UDP-2-N-[(3R)-3-hydroxy-16-methylhexadecanoyl]-3-O-[(3R)-3-hydroxyhexadecanoyl]-α-D-glucosamine + a soluble [acyl-carrier protein] + H+ | cytosol | - | SF0169 | -
UDP-2,3-diacylglucosamine pyrophosphatase | UDP-2-N-[(3R)-3-hydroxy-16-methylhexadecanoyl]-3-O-[(3R)-3-hydroxyhexadecanoyl]-α-D-glucosamine + H2O → lipid X (P. gingivalis) + UMP + 2 H+ | cytosol | - | SF0455 | -

Genes: SF0172, SF0911, SF0455, SF0169, SF0093, SF0171